filtered-Reactions.tbl (DriesClose/Validation-PaRMMoSaHN): TCA cycle IV (2-oxoglutarate decarboxylase)
Organism: an organism or community that the file does not name
9 reactions and 7 genes.

1. Succinate-semialdehyde:NADP+ oxidoreductase, EC 1.2.1.79
   H2O + NADP + 4-Oxobutanoate → 2 H+ + NADPH + Succinate  (cytosol)
   Genes: EGBHEG_04120 or EGBHEG_26430 or EGBHEG_26450
   KEGG R00714; MetaNetX MNXR104541

2. (S)-malate hydro-lyase (fumarate-forming), EC 4.2.1.2
   L-Malate ⇌ H2O + Fumarate  (cytosol)
   Genes: EGBHEG_02865 or EGBHEG_15415 or EGBHEG_15620
   KEGG R01082; MetaNetX MNXR99705

3. citrate hydroxymutase, EC 4.2.1.3, 4.2.1.4
   Citrate ⇌ Isocitrate  (cytosol)
   Genes: EGBHEG_22805
   KEGG R01324; MetaNetX MNXR95384

4. isocitrate hydro-lyase (cis-aconitate-forming), EC 4.2.1.3, 4.2.1.4
   Isocitrate ⇌ H2O + cis-Aconitate  (cytosol)
   Genes: EGBHEG_22805
   KEGG R01900; MetaNetX MNXR95387

5. citrate hydro-lyase (cis-aconitate-forming), EC 4.2.1.3, 4.2.1.4
   Citrate ⇌ H2O + cis-Aconitate  (cytosol)
   Genes: EGBHEG_22805
   KEGG R01325; MetaNetX MNXR95386

6. isocitrate hydro-lyase (cis-aconitate-forming), EC 4.2.1.3, 4.2.1.4
   D-threo-Isocitric acid ⇌ H2O + cis-Aconitate  (cytosol)
   Genes: EGBHEG_22805

7. isocitrate hydro-lyase (cis-aconitate-forming), EC 4.2.1.3, 4.2.1.4
   D-erythro-Isocitric acid ⇌ H2O + cis-Aconitate  (cytosol)
   Genes: EGBHEG_22805

8. citrate hydroxymutase, EC 4.2.1.3, 4.2.1.4
   Citrate ⇌ D-threo-Isocitric acid  (cytosol)
   Genes: EGBHEG_22805

9. citrate hydroxymutase, EC 4.2.1.3, 4.2.1.4
   Citrate ⇌ D-erythro-Isocitric acid  (cytosol)
   Genes: EGBHEG_22805

Genes: EGBHEG_04120, EGBHEG_26430, EGBHEG_26450, EGBHEG_02865, EGBHEG_15415, EGBHEG_15620, EGBHEG_22805